# Fatty acid metabolism - Staphylococcus aureus subsp. aureus VC40
KEGG pathway suv01212
Organism: Staphylococcus aureus subsp. aureus VC40 (Prokaryotes > Bacteria > Bacilli > Staphylococcus)
The steps and any description are KEGG's general ones. This genome's genes are matched to them by orthology.
Class: Pathway map

[Fatty acid biosynthesis, elongation (module M00083, complete in this genome)]
Step 1: Acetyl-[acyl-carrier protein] + Malonyl-[acyl-carrier protein] => Acetoacetyl-[acp]. Acetyl-[acyl-carrier protein] + Malonyl-[acyl-carrier protein] <=> Acetoacetyl-[acp] + CO2 + Acyl-carrier protein (R04355, EC 2.3.1.179). Catalysed by 3-oxoacyl-[acyl-carrier-protein] synthase II: SAVC_04090.
Step 2: Acetoacetyl-[acp] => (3R)-3-Hydroxybutanoyl-[acyl-carrier protein]. (3R)-3-Hydroxybutanoyl-[acyl-carrier protein] + NADP+ <=> Acetoacetyl-[acp] + NADPH + H+ (R04533, EC 1.1.1.100). Catalysed by 3-oxoacyl-[acyl-carrier protein] reductase: SAVC_05320, SAVC_05565.
Step 3: (3R)-3-Hydroxybutanoyl-[acyl-carrier protein] => But-2-enoyl-[acyl-carrier protein]. (3R)-3-Hydroxybutanoyl-[acyl-carrier protein] <=> But-2-enoyl-[acyl-carrier protein] + H2O (R04428, EC 4.2.1.59). Catalysed by 3-hydroxyacyl-[acyl-carrier-protein] dehydratase: fabZ (SAVC_09370).
Step 4: But-2-enoyl-[acyl-carrier protein] => Butyryl-[acp]. Butyryl-[acp] + NAD+ <=> But-2-enoyl-[acyl-carrier protein] + NADH + H+ (R04429, EC 1.3.1.9). Catalysed by enoyl-[acyl-carrier protein] reductase I: SAVC_04220. Alternatively: Butyryl-[acp] + NADP+ <=> But-2-enoyl-[acyl-carrier protein] + NADPH + H+ (R04430, EC 1.3.1.10). Catalysed by enoyl-[acyl-carrier protein] reductase I: SAVC_04220.
Step 5: Butyryl-[acp] + Malonyl-[acyl-carrier protein] => 3-Oxohexanoyl-[acp]. Butyryl-[acp] + Malonyl-[acyl-carrier protein] <=> 3-Oxohexanoyl-[acp] + CO2 + Acyl-carrier protein (R04952, EC 2.3.1.179). Catalysed by 3-oxoacyl-[acyl-carrier-protein] synthase II: SAVC_04090.
Step 6: 3-Oxohexanoyl-[acp] => (3R)-3-Hydroxyhexanoyl-[acyl-carrier protein]. (3R)-3-Hydroxyhexanoyl-[acyl-carrier protein] + NADP+ <=> 3-Oxohexanoyl-[acp] + NADPH + H+ (R04953, EC 1.1.1.100). Catalysed by 3-oxoacyl-[acyl-carrier protein] reductase: SAVC_05320, SAVC_05565.
Step 7: (3R)-3-Hydroxyhexanoyl-[acyl-carrier protein] => trans-Hex-2-enoyl-[acp]. (3R)-3-Hydroxyhexanoyl-[acyl-carrier protein] <=> trans-Hex-2-enoyl-[acp] + H2O (R04954, EC 4.2.1.59). Catalysed by 3-hydroxyacyl-[acyl-carrier-protein] dehydratase: fabZ.
Step 8: trans-Hex-2-enoyl-[acp] => Hexanoyl-[acp]. Hexanoyl-[acp] + NAD+ <=> trans-Hex-2-enoyl-[acp] + NADH + H+ (R04955, EC 1.3.1.9). Catalysed by enoyl-[acyl-carrier protein] reductase I: SAVC_04220. Alternatively: Hexanoyl-[acp] + NADP+ <=> trans-Hex-2-enoyl-[acp] + NADPH + H+ (R04956, EC 1.3.1.10). Catalysed by enoyl-[acyl-carrier protein] reductase I: SAVC_04220.
Step 9: Hexanoyl-[acp] + Malonyl-[acyl-carrier protein] => 3-Oxooctanoyl-[acp]. Hexanoyl-[acp] + Malonyl-[acyl-carrier protein] <=> 3-Oxooctanoyl-[acp] + CO2 + Acyl-carrier protein (R04957, EC 2.3.1.179). Catalysed by 3-oxoacyl-[acyl-carrier-protein] synthase II: SAVC_04090.
Step 10: 3-Oxooctanoyl-[acp] => (3R)-3-Hydroxyoctanoyl-[acyl-carrier protein]. (3R)-3-Hydroxyoctanoyl-[acyl-carrier protein] + NADP+ <=> 3-Oxooctanoyl-[acp] + NADPH + H+ (R04536, EC 1.1.1.100). Catalysed by 3-oxoacyl-[acyl-carrier protein] reductase: SAVC_05320, SAVC_05565.
Step 11: (3R)-3-Hydroxyoctanoyl-[acyl-carrier protein] => trans-Oct-2-enoyl-[acp]. (3R)-3-Hydroxyoctanoyl-[acyl-carrier protein] <=> trans-Oct-2-enoyl-[acp] + H2O (R04537, EC 4.2.1.59). Catalysed by 3-hydroxyacyl-[acyl-carrier-protein] dehydratase: fabZ.
Step 12: trans-Oct-2-enoyl-[acp] => Octanoyl-[acp]. Octanoyl-[acp] + NAD+ <=> trans-Oct-2-enoyl-[acp] + NADH + H+ (R04958, EC 1.3.1.9). Catalysed by enoyl-[acyl-carrier protein] reductase I: SAVC_04220. Alternatively: Octanoyl-[acp] + NADP+ <=> trans-Oct-2-enoyl-[acp] + NADPH + H+ (R04959, EC 1.3.1.10). Catalysed by enoyl-[acyl-carrier protein] reductase I: SAVC_04220.
Step 13: Octanoyl-[acp] + Malonyl-[acyl-carrier protein] => 3-Oxodecanoyl-[acp]. Octanoyl-[acp] + Malonyl-[acyl-carrier protein] <=> 3-Oxodecanoyl-[acp] + CO2 + Acyl-carrier protein (R04960, EC 2.3.1.179). Catalysed by 3-oxoacyl-[acyl-carrier-protein] synthase II: SAVC_04090.
Step 14: 3-Oxodecanoyl-[acp] => (3R)-3-Hydroxydecanoyl-[acyl-carrier protein]. (3R)-3-Hydroxydecanoyl-[acyl-carrier protein] + NADP+ <=> 3-Oxodecanoyl-[acp] + NADPH (R04534, EC 1.1.1.100). Catalysed by 3-oxoacyl-[acyl-carrier protein] reductase: SAVC_05320, SAVC_05565.
Step 15: (3R)-3-Hydroxydecanoyl-[acyl-carrier protein] => trans-Dec-2-enoyl-[acp]. (3R)-3-Hydroxydecanoyl-[acyl-carrier protein] <=> trans-Dec-2-enoyl-[acp] + H2O (R04535, EC 4.2.1.59). Catalysed by 3-hydroxyacyl-[acyl-carrier-protein] dehydratase: fabZ.
Step 16: trans-Dec-2-enoyl-[acp] => Decanoyl-[acp]. Decanoyl-[acp] + NAD+ <=> trans-Dec-2-enoyl-[acp] + NADH + H+ (R04961, EC 1.3.1.9). Catalysed by enoyl-[acyl-carrier protein] reductase I: SAVC_04220. Alternatively: Decanoyl-[acp] + NADP+ <=> trans-Dec-2-enoyl-[acp] + NADPH + H+ (R04962, EC 1.3.1.10). Catalysed by enoyl-[acyl-carrier protein] reductase I: SAVC_04220.
Step 17: Decanoyl-[acp] + Malonyl-[acyl-carrier protein] => 3-Oxododecanoyl-[acp]. Decanoyl-[acp] + Malonyl-[acyl-carrier protein] <=> 3-Oxododecanoyl-[acp] + CO2 + Acyl-carrier protein (R04963, EC 2.3.1.179). Catalysed by 3-oxoacyl-[acyl-carrier-protein] synthase II: SAVC_04090.
Step 18: 3-Oxododecanoyl-[acp] => (3R)-3-Hydroxydodecanoyl-[acyl-carrier protein]. (3R)-3-Hydroxydodecanoyl-[acyl-carrier protein] + NADP+ <=> 3-Oxododecanoyl-[acp] + NADPH + H+ (R04964, EC 1.1.1.100). Catalysed by 3-oxoacyl-[acyl-carrier protein] reductase: SAVC_05320, SAVC_05565.
Step 19: (3R)-3-Hydroxydodecanoyl-[acyl-carrier protein] => trans-Dodec-2-enoyl-[acp]. (3R)-3-Hydroxydodecanoyl-[acyl-carrier protein] <=> trans-Dodec-2-enoyl-[acp] + H2O (R04965, EC 4.2.1.59). Catalysed by 3-hydroxyacyl-[acyl-carrier-protein] dehydratase: fabZ.
Step 20: trans-Dodec-2-enoyl-[acp] => Dodecanoyl-[acyl-carrier protein]. Dodecanoyl-[acyl-carrier protein] + NAD+ <=> trans-Dodec-2-enoyl-[acp] + NADH + H+ (R04724, EC 1.3.1.9). Catalysed by enoyl-[acyl-carrier protein] reductase I: SAVC_04220. Alternatively: Dodecanoyl-[acyl-carrier protein] + NADP+ <=> trans-Dodec-2-enoyl-[acp] + NADPH + H+ (R04725, EC 1.3.1.10). Catalysed by enoyl-[acyl-carrier protein] reductase I: SAVC_04220.
Step 21: Dodecanoyl-[acyl-carrier protein] + Malonyl-[acyl-carrier protein] => 3-Oxotetradecanoyl-[acp]. Dodecanoyl-[acyl-carrier protein] + Malonyl-[acyl-carrier protein] <=> 3-Oxotetradecanoyl-[acp] + CO2 + Acyl-carrier protein (R04726, EC 2.3.1.179). Catalysed by 3-oxoacyl-[acyl-carrier-protein] synthase II: SAVC_04090.
Step 22: 3-Oxotetradecanoyl-[acp] => (3R)-3-Hydroxytetradecanoyl-[acyl-carrier protein]. (3R)-3-Hydroxytetradecanoyl-[acyl-carrier protein] + NADP+ <=> 3-Oxotetradecanoyl-[acp] + NADPH + H+ (R04566, EC 1.1.1.100). Catalysed by 3-oxoacyl-[acyl-carrier protein] reductase: SAVC_05320, SAVC_05565.
Step 23: (3R)-3-Hydroxytetradecanoyl-[acyl-carrier protein] => trans-Tetradec-2-enoyl-[acp]. (3R)-3-Hydroxytetradecanoyl-[acyl-carrier protein] <=> trans-Tetradec-2-enoyl-[acp] + H2O (R04568, EC 4.2.1.59). Catalysed by 3-hydroxyacyl-[acyl-carrier-protein] dehydratase: fabZ.
Step 24: trans-Tetradec-2-enoyl-[acp] => Tetradecanoyl-[acp]. Tetradecanoyl-[acp] + NAD+ <=> trans-Tetradec-2-enoyl-[acp] + NADH + H+ (R04966, EC 1.3.1.9). Catalysed by enoyl-[acyl-carrier protein] reductase I: SAVC_04220. Alternatively: Tetradecanoyl-[acp] + NADP+ <=> trans-Tetradec-2-enoyl-[acp] + NADPH + H+ (R04967, EC 1.3.1.10). Catalysed by enoyl-[acyl-carrier protein] reductase I: SAVC_04220.
Step 25: Tetradecanoyl-[acp] + Malonyl-[acyl-carrier protein] => 3-Oxohexadecanoyl-[acp]. Tetradecanoyl-[acp] + Malonyl-[acyl-carrier protein] <=> 3-Oxohexadecanoyl-[acp] + CO2 + Acyl-carrier protein (R04968, EC 2.3.1.179). Catalysed by 3-oxoacyl-[acyl-carrier-protein] synthase II: SAVC_04090.
Step 26: 3-Oxohexadecanoyl-[acp] => (3R)-3-Hydroxypalmitoyl-[acyl-carrier protein]. (3R)-3-Hydroxypalmitoyl-[acyl-carrier protein] + NADP+ <=> 3-Oxohexadecanoyl-[acp] + NADPH + H+ (R04543, EC 1.1.1.100). Catalysed by 3-oxoacyl-[acyl-carrier protein] reductase: SAVC_05320, SAVC_05565.
Step 27: (3R)-3-Hydroxypalmitoyl-[acyl-carrier protein] => trans-Hexadec-2-enoyl-[acp]. (3R)-3-Hydroxypalmitoyl-[acyl-carrier protein] <=> trans-Hexadec-2-enoyl-[acp] + H2O (R04544, EC 4.2.1.59). Catalysed by 3-hydroxyacyl-[acyl-carrier-protein] dehydratase: fabZ.
Step 28: trans-Hexadec-2-enoyl-[acp] => Hexadecanoyl-[acp]. Hexadecanoyl-[acp] + NAD+ <=> trans-Hexadec-2-enoyl-[acp] + NADH + H+ (R04969, EC 1.3.1.9). Catalysed by enoyl-[acyl-carrier protein] reductase I: SAVC_04220. Alternatively: Hexadecanoyl-[acp] + NADP+ <=> trans-Hexadec-2-enoyl-[acp] + NADPH + H+ (R04970, EC 1.3.1.10). Catalysed by enoyl-[acyl-carrier protein] reductase I: SAVC_04220.

[Fatty acid biosynthesis, initiation (module M00082, complete in this genome)]
Step 1: Acetyl-CoA => Malonyl-CoA. ATP + Acetyl-CoA + HCO3- <=> ADP + Orthophosphate + Malonyl-CoA (R00742, EC 6.4.1.2). Catalysed by acetyl-CoA carboxylase, biotin carboxylase subunit: SAVC_06880, SAVC_07280; acetyl-CoA carboxylase carboxyl transferase subunit alpha: SAVC_07710; acetyl-CoA carboxylase carboxyl transferase subunit beta: SAVC_07715; acetyl-CoA carboxylase biotin carboxyl carrier protein: SAVC_06885, SAVC_07285.
Step 2: Malonyl-CoA => Malonyl-[acyl-carrier protein]. Malonyl-CoA + Acyl-carrier protein <=> CoA + Malonyl-[acyl-carrier protein] (R01626, EC 2.3.1.39). Catalysed by [acyl-carrier-protein] S-malonyltransferase: SAVC_05315.
Step 3: From the substrate of step 1: Acetyl-CoA => Acetyl-[acyl-carrier protein]. Reaction R01624. No gene is listed for this step.
Step 4: Acetyl-[acyl-carrier protein] + Malonyl-[acyl-carrier protein] => Acetoacetyl-[acp]. Reaction R04355 (SAVC_04090), as in step 1 of module M00083.
- Alternative to steps 3-4: Acetyl-CoA + Malonyl-[acyl-carrier protein] => Acetoacetyl-[acp]. Acetyl-CoA + Malonyl-[acyl-carrier protein] <=> Acetoacetyl-[acp] + CoA + CO2 (R10707, EC 2.3.1.180). Catalysed by 3-oxoacyl-[acyl-carrier-protein] synthase III: SAVC_04085.

[Further reactions]
- (S)-3-Hydroxyhexadecanoyl-CoA <=> 3-Oxopalmitoyl-CoA. (S)-3-Hydroxyhexadecanoyl-CoA + NAD+ <=> 3-Oxopalmitoyl-CoA + NADH + H+ (R04737, EC 1.1.1.35). Catalysed by 3-hydroxyacyl-CoA dehydrogenase: SAVC_00900.
- 3-Oxopalmitoyl-CoA <=> Tetradecanoyl-CoA + Acetyl-CoA. Tetradecanoyl-CoA + Acetyl-CoA <=> CoA + 3-Oxopalmitoyl-CoA (R03991, EC 2.3.1.16). Catalysed by acetyl-CoA acyltransferase: SAVC_00895.
- (S)-3-Hydroxytetradecanoyl-CoA <=> 3-Oxotetradecanoyl-CoA. (S)-3-Hydroxytetradecanoyl-CoA + NAD+ <=> 3-Oxotetradecanoyl-CoA + NADH (R04739, EC 1.1.1.35). Catalysed by 3-hydroxyacyl-CoA dehydrogenase: SAVC_00900.
- 3-Oxotetradecanoyl-CoA <=> Lauroyl-CoA + Acetyl-CoA. Lauroyl-CoA + Acetyl-CoA <=> CoA + 3-Oxotetradecanoyl-CoA (R03858, EC 2.3.1.16). Catalysed by acetyl-CoA acyltransferase: SAVC_00895.
- (S)-3-Hydroxydodecanoyl-CoA <=> 3-Oxododecanoyl-CoA. (S)-3-Hydroxydodecanoyl-CoA + NAD+ <=> 3-Oxododecanoyl-CoA + NADH + H+ (R04741, EC 1.1.1.35). Catalysed by 3-hydroxyacyl-CoA dehydrogenase: SAVC_00900.
- 3-Oxododecanoyl-CoA <=> Decanoyl-CoA + Acetyl-CoA. Decanoyl-CoA + Acetyl-CoA <=> CoA + 3-Oxododecanoyl-CoA (R04742, EC 2.3.1.16). Catalysed by acetyl-CoA acyltransferase: SAVC_00895.
- (S)-Hydroxydecanoyl-CoA <=> 3-Oxodecanoyl-CoA. (S)-Hydroxydecanoyl-CoA + NAD+ <=> 3-Oxodecanoyl-CoA + NADH + H+ (R04743, EC 1.1.1.35). Catalysed by 3-hydroxyacyl-CoA dehydrogenase: SAVC_00900.
- 3-Oxodecanoyl-CoA <=> Octanoyl-CoA + Acetyl-CoA. Octanoyl-CoA + Acetyl-CoA <=> CoA + 3-Oxodecanoyl-CoA (R03778, EC 2.3.1.16). Catalysed by acetyl-CoA acyltransferase: SAVC_00895.
- (S)-3-Hydroxyoctanoyl-CoA <=> 3-Oxooctanoyl-CoA. (S)-3-Hydroxyoctanoyl-CoA + NAD+ <=> 3-Oxooctanoyl-CoA + NADH + H+ (R04745, EC 1.1.1.35). Catalysed by 3-hydroxyacyl-CoA dehydrogenase: SAVC_00900.
- 3-Oxooctanoyl-CoA <=> Hexanoyl-CoA + Acetyl-CoA. Hexanoyl-CoA + Acetyl-CoA <=> CoA + 3-Oxooctanoyl-CoA (R04747, EC 2.3.1.16). Catalysed by acetyl-CoA acyltransferase: SAVC_00895.
- (S)-Hydroxyhexanoyl-CoA <=> 3-Oxohexanoyl-CoA. (S)-Hydroxyhexanoyl-CoA + NAD+ <=> 3-Oxohexanoyl-CoA + NADH + H+ (R04748, EC 1.1.1.35). Catalysed by 3-hydroxyacyl-CoA dehydrogenase: SAVC_00900.
- 3-Oxohexanoyl-CoA <=> Butanoyl-CoA + Acetyl-CoA. Acetyl-CoA + Butanoyl-CoA <=> CoA + 3-Oxohexanoyl-CoA (R01177, EC 2.3.1.16, 2.3.1.9). Catalysed by acetyl-CoA C-acetyltransferase: SAVC_01520, SAVC_02465; acetyl-CoA acyltransferase: SAVC_00895.
- (S)-3-Hydroxybutanoyl-CoA <=> Acetoacetyl-CoA. (S)-3-Hydroxybutanoyl-CoA + NAD+ <=> Acetoacetyl-CoA + NADH + H+ (R01975, EC 1.1.1.35). Catalysed by 3-hydroxyacyl-CoA dehydrogenase: SAVC_00900.
- Acetoacetyl-CoA <=> Acetyl-CoA. 2 Acetyl-CoA <=> CoA + Acetoacetyl-CoA (R00238, EC 2.3.1.16, 2.3.1.9). Catalysed by acetyl-CoA C-acetyltransferase: SAVC_01520, SAVC_02465; acetyl-CoA acyltransferase: SAVC_00895.
- Hexadecanoic acid => Palmitoyl-CoA. ATP + Hexadecanoic acid + CoA <=> AMP + Palmitoyl-CoA + Diphosphate (R01280, EC 6.2.1.3). Catalysed by long-chain-fatty-acid---CoA ligase: SAVC_00910.
- Hexadecanoyl-[acp] => 3-Oxostearoyl-[acp]. Hexadecanoyl-[acp] + Malonyl-[acyl-carrier protein] <=> 3-Oxostearoyl-[acp] + Acyl-carrier protein + CO2 (R07762, EC 2.3.1.179). Catalysed by 3-oxoacyl-[acyl-carrier-protein] synthase II: SAVC_04090.
- 3-Oxostearoyl-[acp] => (3R)-3-Hydroxyoctadecanoyl-[acyl-carrier protein]. 3-Oxostearoyl-[acp] + NADPH + H+ <=> (3R)-3-Hydroxyoctadecanoyl-[acyl-carrier protein] + NADP+ (R07763, EC 1.1.1.100). Catalysed by 3-oxoacyl-[acyl-carrier protein] reductase: SAVC_05320, SAVC_05565.
- (3R)-3-Hydroxyoctadecanoyl-[acyl-carrier protein] => (2E)-Octadecenoyl-[acp]. (3R)-3-Hydroxyoctadecanoyl-[acyl-carrier protein] <=> (2E)-Octadecenoyl-[acp] + H2O (R07764, EC 2.3.1.-, 4.2.1.-). Catalysed by 3-hydroxyacyl-[acyl-carrier-protein] dehydratase: fabZ.
- (2E)-Octadecenoyl-[acp] => Octadecanoyl-[acyl-carrier protein]. (2E)-Octadecenoyl-[acp] + NADH + H+ <=> Octadecanoyl-[acyl-carrier protein] + NAD+ (R07765, EC 1.3.1.9). Catalysed by enoyl-[acyl-carrier protein] reductase I: SAVC_04220.

[Modules complete in this genome]
- beta-Oxidation, acyl-CoA synthesis (M00086)
- Fatty acid biosynthesis, initiation (M00082)
- Fatty acid biosynthesis, elongation (M00083)
